AGORA2 Sarcina nov ERR1022421: Reactions with no subsystem
Organism: Sarcina nov ERR1022421
9 reactions and 18 genes.

reaction | equation | compartment | EC | gene rule | PMID
ATP synthase (four protons for one ATP) | ADP [cytosol] + 4 proton [extracellular space] + hydrogenphosphate [cytosol] -> ATP [cytosol] + Water [cytosol] + 3 proton [cytosol] | several | 3.6.3.14 | unknown gene and ERR1022421.contigs.RAST.CDS.4222 and unknown gene and ERR1022421.contigs.RAST.CDS.4223 and ERR1022421.contigs.RAST.CDS.4221 and ERR1022421.contigs.RAST.CDS.4219 and unknown gene and ERR1022421.contigs.RAST.CDS.4220 and unknown gene | -
cytochrome oxidase bd (ubiquinol-8: 2 protons) | 2 proton [cytosol] + 0.5 O2 [cytosol] + Ubiquinol-8 [cytosol] -> Water [cytosol] + 2 proton [extracellular space] + Ubiquinone-8 [cytosol] | several | 1.10.3.14 | unknown genes and (ERR1022421.contigs.RAST.CDS.1780 or ERR1022421.contigs.RAST.CDS.1848 or ERR1022421.contigs.RAST.CDS.3354 or ERR1022421.contigs.RAST.CDS.982 or ERR1022421.contigs.RAST.CDS.293) and unknown genes and (ERR1022421.contigs.RAST.CDS.2947 or ERR1022421.contigs.RAST.CDS.1847 or ERR1022421.contigs.RAST.CDS.5741) | -
hydrogen:ferredoxin oxidoreductase | Reduced ferredoxin -> Oxidized ferredoxin + Hydrogen | cytosol | 1.12.7.2 | - | -
hydrogenase (ubiquinone-8: 2 protons) | Hydrogen [cytosol] + 2 proton [cytosol] + Ubiquinone-8 [cytosol] -> 2 proton [extracellular space] + Ubiquinol-8 [cytosol] | several | 1.12.99.6 | unknown genes and (ERR1022421.contigs.RAST.CDS.569 or ERR1022421.contigs.RAST.CDS.2616) and unknown genes | -
NADH dehydrogenase (ubiquinone-8 & 3.5 protons) | 4.5 proton [cytosol] + Nicotinamide adenine dinucleotide - reduced [cytosol] + Ubiquinone-8 [cytosol] -> 3.5 proton [extracellular space] + Nicotinamide adenine dinucleotide [cytosol] + Ubiquinol-8 [cytosol] | several | 1.6.5.3 | unknown gene and (ERR1022421.contigs.RAST.CDS.571 or ERR1022421.contigs.RAST.CDS.570) and unknown genes | -
Nitrate reductase (Ubiquinol-8) | 2 proton [cytosol] + Nitrate [cytosol] + Ubiquinol-8 [cytosol] -> Water [cytosol] + 2 proton [extracellular space] + Nitrite [cytosol] + Ubiquinone-8 [cytosol] | several | 1.7.99.4 | ERR1022421.contigs.RAST.CDS.4409 | -
nitrite Reductase (NADH) | 5 proton + 3 Nicotinamide adenine dinucleotide - reduced + Nitrite -> 2 Water + 3 Nicotinamide adenine dinucleotide + Ammonium | cytosol | 1.7.1.15 | unknown genes and ERR1022421.contigs.RAST.CDS.4409 | -
Nitrate reductase (Menaquinol-8) | 2 proton [cytosol] + Menaquinol 8 [cytosol] + Nitrate [cytosol] -> Water [cytosol] + 2 proton [extracellular space] + Menaquinone 8 [cytosol] + Nitrite [cytosol] | several | 1.7.99.4 | ERR1022421.contigs.RAST.CDS.4409 | -
bio1 | 0.0030965 10-Formyltetrahydrofolate + 0.0030965 2-Demethylmenaquinone 8 + 0.0030965 5-Methyltetrahydrofolate + 0.0030965 acyl carrier protein + 0.025011 Peptidoglycan polymer (n subunits) + 0.0030965 Adenosylcobalamin + 0.42793 L-alanine + 0.0030965 S-Adenosyl-L-methionine + 0.2467 L-arginine + 0.20083 L-asparagine + 0.20083 L-aspartate + 40.1102 ATP + 0.0030965 calcium(2+) + 0.0030965 Chloride + 0.010648 cardiolipin (tetraoctadecanoyl, n-C18:0) + 0.010648 cardiolipin (14-methyl-hexadecanoyl, anteiso-C17) + 0.010648 cardiolipin (15-methyl-hexadecanoyl, iso-C17) + 0.0030965 Coenzyme A + 0.0030965 Co2+ + 0.084104 CTP + 0.0030965 Cu2+ + 0.076147 L-cysteine + 0.018065 dATP + 0.013979 dCTP + 0.013979 dGTP + DNA replication + 0.018065 dTTP + 0.0030965 Flavin adenine dinucleotide oxidized + 0.0030965 Fe2+ + 0.0030965 Fe3+ + 0.21909 L-glutamine + 0.21909 L-glutamate + 0.50987 Glycine + 0.001806 glycerol teichoic acid (n=45), linked, unsubstituted + 0.001806 glycerol teichoic acid (n=45), linked, D-ala substituted + 0.001806 glycerol teichoic acid (n=45), linked, glucose substituted + 0.0030965 Reduced glutathione + 0.13541 GTP + 35.5403 Water + 0.079264 L-histidine + 0.2418 L-isoleucine + 0.0030965 potassium + 0.37539 L-leucine + 0.28544 L-lysine + 0.1278 L-methionine + 0.0030965 magnesium + 0.0030965 Mn2+ + 0.0030965 Menaquinone 8 + 0.0030965 Nicotinamide adenine dinucleotide + 0.0030965 Nicotinamide adenine dinucleotide phosphate + 0.010648 phosphatidylethanolamine (dioctadecanoyl, n-C18:0) + 0.010648 Phosphatidylethanolamine (14-methyl-hexadecanoyl, anteiso-C17) + 0.010648 Phosphatidylethanolamine (15-methyl-hexadecanoyl, iso-C17) + 0.010648 Phosphatidylglycerol (dioctadecanoyl, n-C18:0) + 0.010648 Phosphatidylglycerol (14-methyl-hexadecanoyl, anteiso-C17) + 0.010648 Phosphatidylglycerol (15-methyl-hexadecanoyl, iso-C17) + 0.15452 L-phenylalanine + 0.0030965 Protoheme + 0.18435 L-proline + Protein biosynthesis + 0.0030965 Putrescine + 0.0030965 Pyridoxal 5-phosphate + 0.0030965 Ubiquinone-8 + 0.0030965 Riboflavin + RNA transcription + 0.17946 L-serine + 0.0030965 Siroheme + 0.0030965 sulfate + 0.0030965 Spermidine + 0.001885 minor teichoic acid (acetylgalactosamine glucose phosphate, n=30) + 0.0030965 5,6,7,8-Tetrahydrofolate + 0.0030965 Thiamine diphosphate + 0.21107 L-threonine + 0.047202 L-tryptophan + 0.12068 L-tyrosine + 0.025011 Undecaprenyl diphosphate + 0.090832 UTP + 0.35223 L-valine + 0.0030965 Zinc -> 0.025011 Peptidoglycan polymer (n-1 subunits) + 40 ADP + 0.0030965 apoprotein + Produced biomass + 0.0030965 Cobinamide + 0.0030965 5,6-Dimethylbenzimidazole + 40 proton + 39.9969 hydrogenphosphate + 0.48461 Diphosphate | cytosol | - | - | -

Genes: ERR1022421.contigs.RAST.CDS.4222, ERR1022421.contigs.RAST.CDS.4223, ERR1022421.contigs.RAST.CDS.4221, ERR1022421.contigs.RAST.CDS.4219, ERR1022421.contigs.RAST.CDS.4220, ERR1022421.contigs.RAST.CDS.1780, ERR1022421.contigs.RAST.CDS.1848, ERR1022421.contigs.RAST.CDS.3354, ERR1022421.contigs.RAST.CDS.982, ERR1022421.contigs.RAST.CDS.293, ERR1022421.contigs.RAST.CDS.2947, ERR1022421.contigs.RAST.CDS.1847, ERR1022421.contigs.RAST.CDS.5741, ERR1022421.contigs.RAST.CDS.569, ERR1022421.contigs.RAST.CDS.2616, ERR1022421.contigs.RAST.CDS.571, ERR1022421.contigs.RAST.CDS.570, ERR1022421.contigs.RAST.CDS.4409